Sphingolipid metabolism in Streptococcus mutans R221
Subsystem of AGORA2 Streptococcus mutans R221, a genome-scale metabolic model of Streptococcus mutans R221, version 2.01. It holds 3 reactions and 1 gene.

reaction | equation | compartment | EC | gene rule | PMID
N-Acetyl-D-galactosaminyl-(N-acetylneuraminyl)-D-galactosyl-D-glucosylceramide Hydrolase | N-Acetyl-D-galactosaminyl-1,4-beta-N-acetylneuraminyl-2,3-alpha-D- galactosyl-1,4-beta-D-glucosylceramide + H2O <-> N-acetylneuraminate + GA2 | cytosol | - | SMU107_RS05490 | -
(N-Acetylneuraminyl)-D-galactosyl-D-glucosylceramide hydrolase | beta-D-Galactosyl-1,4-beta-D-glucosylceramide + N-acetylneuraminate <-> alpha-N-acetylneuraminosyl-(2->3)-beta-D-galactosyl-(1->4)-beta-D-glucosylceramide(1-) + H2O | cytosol | - | SMU107_RS05490 | -
Sialidase, Cytosol (Neu2) | N-acetylneuraminosyl-D-galactosyl-N-acetyl-D-galactosaminyl-(N-acetylneuraminosyl)-D-galactosyl-D-glucosylceramide dianion + H2O -> N-acetylneuraminate + ganglioside GM1 | cytosol | - | SMU107_RS05490 | -